SRR9222462.asm1 (Gibbons-Lab/2021_microbiome_course_data): Pyrimidine catabolism
Organism: an organism or community that the file does not name
3 reactions and 3 genes.
The model file names no subsystems; reactions are grouped by the subsystem or pathway that their identifiers have in BiGG, VMH, KEGG or MetaCyc, so a group may be only a fragment of its pathway.

1. Dihydropyrimidinase (dihydrothymine) (DHPM2), EC 3.5.2.2
   5,6-Dihydrothymine + H2O -> 3-Ureidoisobutyrate + H+  (cytosol)
   Genes: k141_23_81

2. Dihydrouracil dehydrogenase (NADP) (DURAD), EC 1.3.1.2
   5,6-dihydrouracil + NADP+ <-> H+ + NADPH + Uracil  (cytosol)
   Genes: k141_23_84 or k141_29_27

3. Dihydrothymin dehydrogenase (NADP) (DURAD2), EC 1.3.1.2
   5,6-Dihydrothymine + NADP+ <-> H+ + NADPH + Thymine  (cytosol)
   Genes: k141_29_27

Genes: k141_23_81, k141_23_84, k141_29_27